One subsystem of metacyc_16_0_correct_with_REVERSE (sthiele/pyasp), a genome-scale metabolic model of an organism or community that the file does not name: 6 reactions.
The model file names no subsystems; reactions are grouped by the subsystem or pathway that their identifiers have in BiGG, VMH, KEGG or MetaCyc, so a group may be only a fragment of its pathway.

- 2,4,5-trichloro-phenoxyacetate: C8H4O3Cl3 + oxygen: O2 + NADH: C21H27N7O14P2 => 2,4,5-trichlorophenol: C6H2OCl3 + glyoxylate: C2HO3 + H2O: H2O + NAD+: C21H26N7O14P2 in the CCO-CYTOSOL. rxn11653, no gene assigned.
- 2,4,5-trichlorophenol: C6H2OCl3 + oxygen: O2 + FADH2: C27H33N9O15P2 => 2,5-dichloro-p-quinone: C6H2O2Cl2 + chloride: Cl + H2O: H2O + FAD: C27H31N9O15P2 in the CCO-CYTOSOL. 2,4,5-trichlorophenol monooxygenase, no gene assigned.
- 2,5-dichloro-p-quinone: C6H2O2Cl2 + FADH2: C27H33N9O15P2 => 2,5-dichloro-p-quinol: C6H4O2Cl2 + FAD: C27H31N9O15P2 in the CCO-CYTOSOL. RXN-12312, no gene assigned.
- 2,5-dichloro-p-quinol: C6H4O2Cl2 + oxygen: O2 + FADH2: C27H33N9O15P2 => 2 H+: H + 5-chlorohydroxyquinone: C6H2O3Cl + chloride: Cl + H2O: H2O + FAD: C27H31N9O15P2 in the CCO-CYTOSOL. 2,5-dichloro-p-quinol monooxygenase, no gene assigned.
- H+: H + 5-chlorohydroxyquinone: C6H2O3Cl + FADH2: C27H33N9O15P2 => 5-chlorohydroxyquinol: C6H5O3Cl + FAD: C27H31N9O15P2 in the CCO-CYTOSOL. RXN-12313, no gene assigned.
- 5-chlorohydroxyquinol: C6H5O3Cl => hydroxybenzoquinone: C6H3O3 + chloride: Cl + 2 H+: H in the CCO-CYTOSOL. 5-Chloro-1,2,4-trihydroxybenzene chloride-lyase, no gene assigned.

Subsystem: 2,4,5-trichlorophenoxyacetate degradation